One subsystem of ecModel (SysBioChalmers/EnzymeConstrained_humanModels), a genome-scale metabolic model of Homo sapiens: 541 reactions and 55 genes (part 3 of 4).

- 9.4162e-05 prot_P08183 [extracellular] + pmet_4HATVLACteb [cytosol] => ADP [cytosol] + H+ [cytosol] + Pi [cytosol] + 4-hydroxy-atorvastatin-lactone / para-hydroxy-atorvastatin lactone [extracellular]. efflux of 4-hydroxy-atorvastatin-lactone into bile (No2), encoded by ABCB1.
- H2O [cytosol] + 2-hydroxy-atorvastatin-lactone / ortho-hydroxy-atorvastatin lactone [cytosol] + 2.2011e-08 prot_Q15166 [extracellular] => H+ [cytosol] + 2-hydroxy-atorvastatin-acid / ortho-hydroxy-atorvastatin acid [cytosol]. conversion of 2-hydroxy-atorvastatin-lactone to its acid form in hepatocytes (No1), encoded by PON3.
- ATP + H2O + 2-hydroxy-atorvastatin-acid / ortho-hydroxy-atorvastatin acid => pmet_2HATVACIDteb in the cytosol. efflux of 2-hydroxy-atorvastatin-acid into bile (arm), encoded by ABCC2 or ABCB1.
- 9.4162e-05 prot_Q92887 [extracellular] + pmet_2HATVACIDteb [cytosol] => ADP [cytosol] + H+ [cytosol] + Pi [cytosol] + 2-hydroxy-atorvastatin-acid / ortho-hydroxy-atorvastatin acid [extracellular]. efflux of 2-hydroxy-atorvastatin-acid into bile (No1), encoded by ABCC2.
- 9.4162e-05 prot_P08183 [extracellular] + pmet_2HATVACIDteb [cytosol] => ADP [cytosol] + H+ [cytosol] + Pi [cytosol] + 2-hydroxy-atorvastatin-acid / ortho-hydroxy-atorvastatin acid [extracellular]. efflux of 2-hydroxy-atorvastatin-acid into bile (No2), encoded by ABCB1.
- ATP + H2O + 2-hydroxy-atorvastatin-lactone / ortho-hydroxy-atorvastatin lactone => pmet_2HATVLACteb in the cytosol. efflux of 2-hydroxy-atorvastatin-lactone into bile (arm), encoded by ABCC2 or ABCB1.
- 9.4162e-05 prot_Q92887 [extracellular] + pmet_2HATVLACteb [cytosol] => ADP [cytosol] + H+ [cytosol] + Pi [cytosol] + 2-hydroxy-atorvastatin-lactone / ortho-hydroxy-atorvastatin lactone [extracellular]. efflux of 2-hydroxy-atorvastatin-lactone into bile (No1), encoded by ABCC2.
- 9.4162e-05 prot_P08183 [extracellular] + pmet_2HATVLACteb [cytosol] => ADP [cytosol] + H+ [cytosol] + Pi [cytosol] + 2-hydroxy-atorvastatin-lactone / ortho-hydroxy-atorvastatin lactone [extracellular]. efflux of 2-hydroxy-atorvastatin-lactone into bile (No2), encoded by ABCB1.
- ATP [cytosol] + H2O [cytosol] + 3'-S-hydroxy-pravastatin-tetranor [cytosol] => ADP [cytosol] + H+ [cytosol] + Pi [cytosol] + 3'-S-hydroxy-pravastatin-tetranor [extracellular]. efflux of 3-S-hydroxy-pravastatin-tetranor into bile, encoded by ABCC2 or ABCB11 or ABCG2.
- 3'-S-hydroxy-pravastatin-tetranor [extracellular] => 3'-S-hydroxy-pravastatin-tetranor [cytosol]. exit of 3-S-hydroxy-pravastatin-tetranor into hepatic vein (reversible), no gene assigned.
- 3'-S-hydroxy-pravastatin-tetranor [cytosol] => 3'-S-hydroxy-pravastatin-tetranor [extracellular]. exit of 3-S-hydroxy-pravastatin-tetranor into hepatic vein, no gene assigned.
- SAM + 3-hydroxy-acetaminophen => H+ + SAH + 3-methoxy-acetaminophen in the cytosol. formation of 3-methoxy-acetaminophen in hepatocytes, no gene assigned.
- 3-methoxy-acetaminophen [cytosol] => 3-methoxy-acetaminophen [endoplasmic reticulum]. 3MEACMPitr, no gene assigned.
- 3-methoxy-acetaminophen [endoplasmic reticulum] => 3-methoxy-acetaminophen [cytosol]. 3MEACMPitr (reversible), no gene assigned.
- SAH + UDP-glucuronate + 3-methoxy-acetaminophen => pmet_GLC3MEACPhr in the endoplasmic reticulum. glucuronidation of 3-methoxy-acetaminophen in hepatocytes (arm), encoded by UGT1A6 or UGT1A9 or UGT1A1.
- 1.9399e-07 prot_P19224 [extracellular] + pmet_GLC3MEACPhr [endoplasmic reticulum] => SAM [endoplasmic reticulum] + UDP [endoplasmic reticulum] + glucuronide-conjugate of 3-methoxy-acetaminophen [endoplasmic reticulum]. glucuronidation of 3-methoxy-acetaminophen in hepatocytes (No1), encoded by UGT1A6.
- 1.9399e-07 prot_O60656 [extracellular] + pmet_GLC3MEACPhr [endoplasmic reticulum] => SAM [endoplasmic reticulum] + UDP [endoplasmic reticulum] + glucuronide-conjugate of 3-methoxy-acetaminophen [endoplasmic reticulum]. glucuronidation of 3-methoxy-acetaminophen in hepatocytes (No2), encoded by UGT1A9.
- 1.9399e-07 prot_P22309 [extracellular] + pmet_GLC3MEACPhr [endoplasmic reticulum] => SAM [endoplasmic reticulum] + UDP [endoplasmic reticulum] + glucuronide-conjugate of 3-methoxy-acetaminophen [endoplasmic reticulum]. glucuronidation of 3-methoxy-acetaminophen in hepatocytes (No3), encoded by UGT1A1.
- ATP [cytosol] + H2O [cytosol] + 3-keto-5,6,-dihydroxy-pravastatin [cytosol] => ADP [cytosol] + H+ [cytosol] + Pi [cytosol] + 3-keto-5,6,-dihydroxy-pravastatin [extracellular]. efflux of 3-keto-5,6,-dihydroxy-pravastatin into bile, encoded by ABCC2 or ABCB11 or ABCG2.
- 3-keto-5,6,-dihydroxy-pravastatin [extracellular] => 3-keto-5,6,-dihydroxy-pravastatin [cytosol]. exit of 3-keto-5,6,-dihydroxy-pravastatin into hepatic vein (reversible), no gene assigned.
- 3-keto-5,6,-dihydroxy-pravastatin [cytosol] => 3-keto-5,6,-dihydroxy-pravastatin [extracellular]. exit of 3-keto-5,6,-dihydroxy-pravastatin into hepatic vein, no gene assigned.
- ATP [cytosol] + H2O [cytosol] + 5,6-epoxy-3-alpha-iso-pravastatin [cytosol] => ADP [cytosol] + H+ [cytosol] + Pi [cytosol] + 5,6-epoxy-3-alpha-iso-pravastatin [extracellular]. efflux of 5,6-epoxy-3-alpha-iso-pravastatin into bile, encoded by ABCC2 or ABCB11 or ABCG2.
- 5,6-epoxy-3-alpha-iso-pravastatin [extracellular] => 5,6-epoxy-3-alpha-iso-pravastatin [cytosol]. exit of 5,6-epoxy-3-alpha-iso-pravastatin into hepatic vein (reversible), no gene assigned.
- 5,6-epoxy-3-alpha-iso-pravastatin [cytosol] => 5,6-epoxy-3-alpha-iso-pravastatin [extracellular]. exit of 5,6-epoxy-3-alpha-iso-pravastatin into hepatic vein, no gene assigned.
- H+ [extracellular] + allopurinol [extracellular] => H+ [cytosol] + allopurinol [cytosol]. uptake of allopurinol by the enterocytes, encoded by SLC28A3.
- allopurinol [cytosol] => allopurinol [extracellular]. uptake of allopurinol by the hepatocytes (reversible), encoded by SLC22A7.
- Na+ [extracellular] + allopurinol [extracellular] => Na+ [cytosol] + allopurinol [cytosol]. uptake of allopurinol by the enterocytes, encoded by SLC28A2 or SLC28A1 or SLC28A3.
- H2O + O2 + allopurinol => pmet_ALLOPOXDhep in the cytosol. oxidation of allopurinol to oxypurinol in hepatocytes (arm), encoded by AOX1 or XDH.
- 9.2593e-06 prot_Q06278 [extracellular] + pmet_ALLOPOXDhep [cytosol] => H2O2 [cytosol] + oxypurinol [cytosol]. oxidation of allopurinol to oxypurinol in hepatocytes (No1), encoded by AOX1.
- oxypurinol [cytosol] => oxypurinol [extracellular]. uptake of oxypurinol by hepatocytes (reversible), encoded by SLC22A7.
- oxypurinol [extracellular] => oxypurinol [cytosol]. uptake of oxypurinol by hepatocytes, encoded by SLC22A7.
- 9.2593e-06 prot_P47989 [extracellular] + pmet_ALLOPOXDhep [cytosol] => H2O2 [cytosol] + oxypurinol [cytosol]. oxidation of allopurinol to oxypurinol in hepatocytes (No2), encoded by XDH.
- allopurinol [extracellular] => allopurinol [cytosol]. uptake of allopurinol by the hepatocytes, encoded by SLC22A7.
- ATP [cytosol] + H2O [cytosol] + acetaminophen-glutathione-conjugate [cytosol] => ADP [cytosol] + H+ [cytosol] + Pi [cytosol] + acetaminophen-glutathione-conjugate [extracellular]. efflux of acetaminophen-glutathione-conjugate from enterocytes into portal blood, encoded by ABCC3.
- ATP [cytosol] + H2O [cytosol] + acetaminophen-glutathione-conjugate [extracellular] => ADP [cytosol] + H+ [cytosol] + Pi [cytosol] + acetaminophen-glutathione-conjugate [cytosol]. uptake of acetaminophen-glutathione-conjugate by the hepatocytes, encoded by ABCC3.
- ATP [cytosol] + H2O [cytosol] + Acetaminophen glucuronide [cytosol] => ADP [cytosol] + H+ [cytosol] + Pi [cytosol] + Acetaminophen glucuronide [extracellular]. efflux of acetaminophen-glucuronide-conjugate from enterocytes into portal blood, encoded by ABCC3.
- ATP [cytosol] + H2O [cytosol] + Acetaminophen glucuronide [extracellular] => ADP [cytosol] + H+ [cytosol] + Pi [cytosol] + Acetaminophen glucuronide [cytosol]. uptake of acetaminophen-glucuronide-conjugate by the hepatocytes, encoded by ABCC3.
- ATP [cytosol] + H2O [cytosol] + acetaminophen/paracetamol [extracellular] => ADP [cytosol] + H+ [cytosol] + Pi [cytosol] + acetaminophen/paracetamol [cytosol]. uptake of acetaminophen by the hepatocytes, encoded by ABCC3.
- acetaminophen/paracetamol [cytosol] => acetaminophen/paracetamol [endoplasmic reticulum]. ACMPitr, no gene assigned.
- acetaminophen/paracetamol [endoplasmic reticulum] => acetaminophen/paracetamol [cytosol]. ACMPitr (reversible), no gene assigned.
- ATP [cytosol] + H2O [cytosol] + acetaminophen/paracetamol [cytosol] + 9.4162e-05 prot_P08183 [extracellular] => ADP [cytosol] + H+ [cytosol] + Pi [cytosol] + acetaminophen/paracetamol [extracellular]. efflux of acetaminophen by P-gp from the enterocytes into lumen (No1), encoded by ABCB1.
- PAPS [cytosol] + acetaminophen/paracetamol [cytosol] + 0.0022401 prot_P50225 [extracellular] => H+ [cytosol] + PAP [cytosol] + sulphate-conjugate-acetaminophen [cytosol]. sulphation of acetaminophen in hepatocytes (No1), encoded by SULT1A1.
- ATP [cytosol] + H2O [cytosol] + sulphate-conjugate-acetaminophen [cytosol] => ADP [cytosol] + H+ [cytosol] + Pi [cytosol] + sulphate-conjugate-acetaminophen [extracellular]. efflux of acetaminophen-sulphate into hepatic vein, encoded by ABCC3 or ABCC4.
- H+ + NADPH + O2 + acetaminophen/paracetamol => pmet_3OHACMPhr in the endoplasmic reticulum. oxidation of acetaminophen to 3-OH-acetaminophen in hepatocytes (arm), encoded by CYP2E1 or CYP2A6.
- 1.177e-05 prot_P05181 [extracellular] + pmet_3OHACMPhr [endoplasmic reticulum] => H2O [endoplasmic reticulum] + NADP+ [endoplasmic reticulum] + 3-hydroxy-acetaminophen [endoplasmic reticulum]. oxidation of acetaminophen to 3-OH-acetaminophen in hepatocytes (No1), encoded by CYP2E1.
- 3-hydroxy-acetaminophen [endoplasmic reticulum] => 3-hydroxy-acetaminophen [cytosol]. 3OHACMPitr (reversible), no gene assigned.
- 3-hydroxy-acetaminophen [cytosol] => 3-hydroxy-acetaminophen [endoplasmic reticulum]. 3OHACMPitr, no gene assigned.
- 1.177e-05 prot_P11509 [extracellular] + pmet_3OHACMPhr [endoplasmic reticulum] => H2O [endoplasmic reticulum] + NADP+ [endoplasmic reticulum] + 3-hydroxy-acetaminophen [endoplasmic reticulum]. oxidation of acetaminophen to 3-OH-acetaminophen in hepatocytes (No2), encoded by CYP2A6.
- UDP-glucuronate + acetaminophen/paracetamol => pmet_ACMPGLUChr in the endoplasmic reticulum. glucuronidation of acetaminophen in hepatocytes (arm), encoded by UGT1A6 or UGT1A9 or UGT1A1.
- 1.9399e-07 prot_P19224 [extracellular] + pmet_ACMPGLUChr [endoplasmic reticulum] => H+ [endoplasmic reticulum] + UDP [endoplasmic reticulum] + Acetaminophen glucuronide [endoplasmic reticulum]. glucuronidation of acetaminophen in hepatocytes (No1), encoded by UGT1A6.
- 1.9399e-07 prot_O60656 [extracellular] + pmet_ACMPGLUChr [endoplasmic reticulum] => H+ [endoplasmic reticulum] + UDP [endoplasmic reticulum] + Acetaminophen glucuronide [endoplasmic reticulum]. glucuronidation of acetaminophen in hepatocytes (No2), encoded by UGT1A9.
- 1.9399e-07 prot_P22309 [extracellular] + pmet_ACMPGLUChr [endoplasmic reticulum] => H+ [endoplasmic reticulum] + UDP [endoplasmic reticulum] + Acetaminophen glucuronide [endoplasmic reticulum]. glucuronidation of acetaminophen in hepatocytes (No3), encoded by UGT1A1.
- cerivastatin-M1 [cytosol] => cerivastatin-M1 [extracellular]. exit of cerivastatin-M1 into hepatic vein, no gene assigned.
- cerivastatin-M1 [extracellular] => cerivastatin-M1 [cytosol]. exit of cerivastatin-M1 into hepatic vein (reversible), no gene assigned.
- ATP [cytosol] + H2O [cytosol] + cerivastatin-M1 [cytosol] => ADP [cytosol] + H+ [cytosol] + Pi [cytosol] + cerivastatin-M1 [extracellular]. efflux of cerivastatin-M1 into bile, encoded by ABCG2.
- ATP [cytosol] + H2O [cytosol] + cerivastatin-M23 [cytosol] => ADP [cytosol] + H+ [cytosol] + Pi [cytosol] + cerivastatin-M23 [extracellular]. efflux of cerivastatin-M23 into bile, encoded by ABCG2.
- cerivastatin-M23 [extracellular] => cerivastatin-M23 [cytosol]. exit of cerivastatin-M23 into hepatic vein (reversible), no gene assigned.
- cerivastatin-M23 [cytosol] => cerivastatin-M23 [extracellular]. exit of cerivastatin-M23 into hepatic vein, no gene assigned.
- ATP [cytosol] + H2O [cytosol] + cerivastatin-M24 [cytosol] => ADP [cytosol] + H+ [cytosol] + Pi [cytosol] + cerivastatin-M24 [extracellular]. efflux of cerivastatin-M24 into bile, encoded by ABCG2.
- cerivastatin-M24 [extracellular] => cerivastatin-M24 [cytosol]. exit of cerivastatin-M24 into hepatic vein (reversible), no gene assigned.
- cerivastatin-M24 [cytosol] => cerivastatin-M24 [extracellular]. exit of cerivastatin-M24 into hepatic vein, no gene assigned.
- cyclosporine [extracellular] => cyclosporine [cytosol]. uptake of cyclosporine by the enterocytes, no gene assigned.
- cyclosporine [cytosol] => cyclosporine [endoplasmic reticulum]. CSAitr, no gene assigned.
- cyclosporine [endoplasmic reticulum] => cyclosporine [cytosol]. CSAitr (reversible), no gene assigned.
- cyclosporine [cytosol] => cyclosporine [extracellular]. uptake of cyclosporine by the enterocytes (reversible), no gene assigned.
- ATP [cytosol] + H2O [cytosol] + cyclosporine [cytosol] + 9.4162e-05 prot_P08183 [extracellular] => ADP [cytosol] + H+ [cytosol] + Pi [cytosol] + cyclosporine [extracellular]. efflux of cyclosporine by P-gp from the enterocytes into lumen (No1), encoded by ABCB1.
- H+ + NADPH + O2 + cyclosporine => pmet_AM1CSAhr in the endoplasmic reticulum. oxidation of cyclosporine to AM1 in hepatocytes (arm), encoded by CYP3A5 or CYP3A4.
- 2.1786e-05 prot_P20815 [extracellular] + pmet_AM1CSAhr [endoplasmic reticulum] => H2O [endoplasmic reticulum] + NADP+ [endoplasmic reticulum] + AM1 (cyclosporine) [endoplasmic reticulum]. oxidation of cyclosporine to AM1 in hepatocytes (No1), encoded by CYP3A5.
- H+ + NADPH + O2 + AM1 (cyclosporine) => pmet_AM19CSALThr in the endoplasmic reticulum. alternative pathway for formation of AM19 from AM1 in hepatocytes (arm), encoded by CYP3A5 or CYP3A4.
- 2.1786e-05 prot_P20815 [extracellular] + pmet_AM19CSALThr [endoplasmic reticulum] => H2O [endoplasmic reticulum] + NADP+ [endoplasmic reticulum] + AM19 (cyclosporine) [endoplasmic reticulum]. alternative pathway for formation of AM19 from AM1 in hepatocytes (No1), encoded by CYP3A5.
- 2.1786e-05 prot_P08684 [extracellular] + pmet_AM19CSALThr [endoplasmic reticulum] => H2O [endoplasmic reticulum] + NADP+ [endoplasmic reticulum] + AM19 (cyclosporine) [endoplasmic reticulum]. alternative pathway for formation of AM19 from AM1 in hepatocytes (No2), encoded by CYP3A4.
- 2.1786e-05 prot_P08684 [extracellular] + pmet_AM1CSAhr [endoplasmic reticulum] => H2O [endoplasmic reticulum] + NADP+ [endoplasmic reticulum] + AM1 (cyclosporine) [endoplasmic reticulum]. oxidation of cyclosporine to AM1 in hepatocytes (No2), encoded by CYP3A4.
- H+ + NADPH + O2 + cyclosporine => pmet_AM9CSAhr in the endoplasmic reticulum. oxidation of cyclosporine to AM9 in hepatocytes (arm), encoded by CYP3A5 or CYP3A4.
- 2.1786e-05 prot_P20815 [extracellular] + pmet_AM9CSAhr [endoplasmic reticulum] => H2O [endoplasmic reticulum] + NADP+ [endoplasmic reticulum] + AM9 (cyclosporine) [endoplasmic reticulum]. oxidation of cyclosporine to AM9 in hepatocytes (No1), encoded by CYP3A5.
- 2.1786e-05 prot_P08684 [extracellular] + pmet_AM9CSAhr [endoplasmic reticulum] => H2O [endoplasmic reticulum] + NADP+ [endoplasmic reticulum] + AM9 (cyclosporine) [endoplasmic reticulum]. oxidation of cyclosporine to AM9 in hepatocytes (No2), encoded by CYP3A4.
- Gliclazide [extracellular] => Gliclazide [cytosol]. uptake of gliclazide into enterocytes, no gene assigned.
- Gliclazide [cytosol] => Gliclazide [endoplasmic reticulum]. GLZitr, no gene assigned.
- Gliclazide [endoplasmic reticulum] => Gliclazide [cytosol]. GLZitr (reversible), no gene assigned.
- Gliclazide [cytosol] => Gliclazide [extracellular]. uptake of gliclazide into enterocytes (reversible), no gene assigned.
- H+ + NADPH + O2 + Gliclazide => pmet_6BHGLZhr in the endoplasmic reticulum. oxidation of gliclazide to 6-beta-OH-gliclazide in hepatocytes (arm), encoded by CYP2D6 or CYP2C9 or CYP2C8 or CYP2C19.
- 2.1786e-05 prot_P10635 [extracellular] + pmet_6BHGLZhr [endoplasmic reticulum] => H2O [endoplasmic reticulum] + NADP+ [endoplasmic reticulum] + 6-beta-OH-gliclazide [endoplasmic reticulum]. oxidation of gliclazide to 6-beta-OH-gliclazide in hepatocytes (No1), encoded by CYP2D6.
- 1.177e-05 prot_P11712 [extracellular] + pmet_6BHGLZhr [endoplasmic reticulum] => H2O [endoplasmic reticulum] + NADP+ [endoplasmic reticulum] + 6-beta-OH-gliclazide [endoplasmic reticulum]. oxidation of gliclazide to 6-beta-OH-gliclazide in hepatocytes (No2), encoded by CYP2C9.
- 2.1786e-05 prot_P10632 [extracellular] + pmet_6BHGLZhr [endoplasmic reticulum] => H2O [endoplasmic reticulum] + NADP+ [endoplasmic reticulum] + 6-beta-OH-gliclazide [endoplasmic reticulum]. oxidation of gliclazide to 6-beta-OH-gliclazide in hepatocytes (No3), encoded by CYP2C8.
- 1.177e-05 prot_P33261 [extracellular] + pmet_6BHGLZhr [endoplasmic reticulum] => H2O [endoplasmic reticulum] + NADP+ [endoplasmic reticulum] + 6-beta-OH-gliclazide [endoplasmic reticulum]. oxidation of gliclazide to 6-beta-OH-gliclazide in hepatocytes (No4), encoded by CYP2C19.
- H+ + NADPH + O2 + Gliclazide => pmet_7BHGLZhr in the endoplasmic reticulum. oxidation of gliclazide to 7-beta-OH-gliclazide in hepatocytes (arm), encoded by CYP2C9 or CYP2C8 or CYP2C19.
- 1.177e-05 prot_P11712 [extracellular] + pmet_7BHGLZhr [endoplasmic reticulum] => H2O [endoplasmic reticulum] + NADP+ [endoplasmic reticulum] + 7-beta-OH-gliclazide [endoplasmic reticulum]. oxidation of gliclazide to 7-beta-OH-gliclazide in hepatocytes (No1), encoded by CYP2C9.
- 2.1786e-05 prot_P10632 [extracellular] + pmet_7BHGLZhr [endoplasmic reticulum] => H2O [endoplasmic reticulum] + NADP+ [endoplasmic reticulum] + 7-beta-OH-gliclazide [endoplasmic reticulum]. oxidation of gliclazide to 7-beta-OH-gliclazide in hepatocytes (No2), encoded by CYP2C8.
- 1.177e-05 prot_P33261 [extracellular] + pmet_7BHGLZhr [endoplasmic reticulum] => H2O [endoplasmic reticulum] + NADP+ [endoplasmic reticulum] + 7-beta-OH-gliclazide [endoplasmic reticulum]. oxidation of gliclazide to 7-beta-OH-gliclazide in hepatocytes (No3), encoded by CYP2C19.
- H+ + NADPH + O2 + Gliclazide => pmet_MHGLZhr in the endoplasmic reticulum. oxidation of gliclazide to methyl-hydroxy-gliclazide in hepatocytes (arm), encoded by CYP2C18 or CYP2C9 or CYP2C19.
- 2.1786e-05 prot_P33260 [extracellular] + pmet_MHGLZhr [endoplasmic reticulum] => H2O [endoplasmic reticulum] + NADP+ [endoplasmic reticulum] + Methyl-hydroxy-gliclazide [endoplasmic reticulum]. oxidation of gliclazide to methyl-hydroxy-gliclazide in hepatocytes (No1), encoded by CYP2C18.
- 1.177e-05 prot_P11712 [extracellular] + pmet_MHGLZhr [endoplasmic reticulum] => H2O [endoplasmic reticulum] + NADP+ [endoplasmic reticulum] + Methyl-hydroxy-gliclazide [endoplasmic reticulum]. oxidation of gliclazide to methyl-hydroxy-gliclazide in hepatocytes (No2), encoded by CYP2C9.
- 1.177e-05 prot_P33261 [extracellular] + pmet_MHGLZhr [endoplasmic reticulum] => H2O [endoplasmic reticulum] + NADP+ [endoplasmic reticulum] + Methyl-hydroxy-gliclazide [endoplasmic reticulum]. oxidation of gliclazide to methyl-hydroxy-gliclazide in hepatocytes (No3), encoded by CYP2C19.
- urate [cytosol] + ibuprofen-R [extracellular] => urate [extracellular] + ibuprofen-R [cytosol]. uptake of ibuprofen-R into hepatocytes, no gene assigned.
- ibuprofen-R [cytosol] => ibuprofen-R [endoplasmic reticulum]. IBUP Ritr, no gene assigned.
- ibuprofen-R [endoplasmic reticulum] => ibuprofen-R [cytosol]. IBUP_Ritr (reversible), no gene assigned.
- urate [extracellular] + ibuprofen-R [cytosol] => urate [cytosol] + ibuprofen-R [extracellular]. uptake of ibuprofen-R into hepatocytes (reversible), no gene assigned.
- ATP [cytosol] + CoA [cytosol] + ibuprofen-R [cytosol] + 0.0095785 prot_P33121 [extracellular] => AMP [cytosol] + PPi [cytosol] + ibuprofen-CoA-R form [cytosol]. thioesterification of ibuprofen_R in hepatocytes (No1), encoded by ACSL1.
- ibuprofen-CoA-R form [cytosol] + 4.5612e-06 prot_Q9UHK6 [extracellular] => ibuprofen-CoA-S form [cytosol]. chiral conversion of R to S form of iburpofen in hepatocytes (No1), encoded by AMACR.
- H2O + ibuprofen-CoA-S form => pmet_IBUP_SACOT2 in the cytosol. hydrolysis of ibuprofen-CoA in hepatocytes (arm), encoded by ACOT8 or ACOT2 or ACOT11 or ACOT4.
- 1.5964e-07 prot_O14734 [extracellular] + pmet_IBUP_SACOT2 [cytosol] => CoA [cytosol] + H+ [cytosol] + ibuprofen-S [cytosol]. hydrolysis of ibuprofen-CoA in hepatocytes (No1), encoded by ACOT8.
- ibuprofen-S [cytosol] => ibuprofen-S [endoplasmic reticulum]. IBUP Sitr, no gene assigned.
- ibuprofen-S [endoplasmic reticulum] => ibuprofen-S [cytosol]. IBUP_Sitr (reversible), no gene assigned.
- UDP-glucuronate + ibuprofen-S => pmet_IBUPGT_HEP in the endoplasmic reticulum. glucuronidation of ibuprofen in hepatocytes (arm), encoded by UGT2B7 or UGT1A9 or UGT1A3.
- 1.9399e-07 prot_P16662 [extracellular] + pmet_IBUPGT_HEP [endoplasmic reticulum] => UDP [endoplasmic reticulum] + ibuprofen acyl glucuronide [endoplasmic reticulum]. glucuronidation of ibuprofen in hepatocytes (No1), encoded by UGT2B7.
- 1.9399e-07 prot_O60656 [extracellular] + pmet_IBUPGT_HEP [endoplasmic reticulum] => UDP [endoplasmic reticulum] + ibuprofen acyl glucuronide [endoplasmic reticulum]. glucuronidation of ibuprofen in hepatocytes (No2), encoded by UGT1A9.
- 1.9399e-07 prot_P35503 [extracellular] + pmet_IBUPGT_HEP [endoplasmic reticulum] => UDP [endoplasmic reticulum] + ibuprofen acyl glucuronide [endoplasmic reticulum]. glucuronidation of ibuprofen in hepatocytes (No3), encoded by UGT1A3.
- H+ [endoplasmic reticulum] + NADPH [endoplasmic reticulum] + O2 [endoplasmic reticulum] + ibuprofen-S [endoplasmic reticulum] + 1.177e-05 prot_P11712 [extracellular] => H2O [endoplasmic reticulum] + NADP+ [endoplasmic reticulum] + 1-hydroxy S-ibuprofen [endoplasmic reticulum]. oxidation of S-ibuprofen to 1-hydroxy ibuprofen (No1), encoded by CYP2C9.
- UDP-glucuronate + 1-hydroxy S-ibuprofen => pmet_1HIBUP_SGLUhep in the endoplasmic reticulum. glucuronidation of 1-hydroxy ibuprofen (arm), encoded by UGT2B7 or UGT1A9 or UGT1A3.
- 1.9399e-07 prot_P16662 [extracellular] + pmet_1HIBUP_SGLUhep [endoplasmic reticulum] => UDP [endoplasmic reticulum] + 1-hydroxy S-ibuprofen-glucuronide [endoplasmic reticulum]. glucuronidation of 1-hydroxy ibuprofen (No1), encoded by UGT2B7.
- 1.9399e-07 prot_O60656 [extracellular] + pmet_1HIBUP_SGLUhep [endoplasmic reticulum] => UDP [endoplasmic reticulum] + 1-hydroxy S-ibuprofen-glucuronide [endoplasmic reticulum]. glucuronidation of 1-hydroxy ibuprofen (No2), encoded by UGT1A9.
- 1.9399e-07 prot_P35503 [extracellular] + pmet_1HIBUP_SGLUhep [endoplasmic reticulum] => UDP [endoplasmic reticulum] + 1-hydroxy S-ibuprofen-glucuronide [endoplasmic reticulum]. glucuronidation of 1-hydroxy ibuprofen (No3), encoded by UGT1A3.
- H+ + NADPH + O2 + ibuprofen-S => pmet_IBUP_SCYP2hep in the endoplasmic reticulum. oxidation of S-ibuprofen to 2-hydroxy-ibuprofen in heaptocytes (arm), encoded by CYP2C9 or CYP2C8 or CYP3A4 or CYP2C19.
- 1.177e-05 prot_P11712 [extracellular] + pmet_IBUP_SCYP2hep [endoplasmic reticulum] => H2O [endoplasmic reticulum] + NADP+ [endoplasmic reticulum] + 2-hydroxy-S-ibuprofen [endoplasmic reticulum]. oxidation of S-ibuprofen to 2-hydroxy-ibuprofen in heaptocytes (No1), encoded by CYP2C9.
- UDP-glucuronate + 2-hydroxy-S-ibuprofen => pmet_2HIBUP_SGLUhep in the endoplasmic reticulum. glucuronidation of S-2-hydroxy ibuprofen (arm), encoded by UGT2B7 or UGT1A9 or UGT1A3.
- 1.9399e-07 prot_P16662 [extracellular] + pmet_2HIBUP_SGLUhep [endoplasmic reticulum] => UDP [endoplasmic reticulum] + 2-hydroxy S-ibuprofen-glucuronide [endoplasmic reticulum]. glucuronidation of S-2-hydroxy ibuprofen (No1), encoded by UGT2B7.
- 1.9399e-07 prot_O60656 [extracellular] + pmet_2HIBUP_SGLUhep [endoplasmic reticulum] => UDP [endoplasmic reticulum] + 2-hydroxy S-ibuprofen-glucuronide [endoplasmic reticulum]. glucuronidation of S-2-hydroxy ibuprofen (No2), encoded by UGT1A9.
- 1.9399e-07 prot_P35503 [extracellular] + pmet_2HIBUP_SGLUhep [endoplasmic reticulum] => UDP [endoplasmic reticulum] + 2-hydroxy S-ibuprofen-glucuronide [endoplasmic reticulum]. glucuronidation of S-2-hydroxy ibuprofen (No3), encoded by UGT1A3.
- 2.1786e-05 prot_P10632 [extracellular] + pmet_IBUP_SCYP2hep [endoplasmic reticulum] => H2O [endoplasmic reticulum] + NADP+ [endoplasmic reticulum] + 2-hydroxy-S-ibuprofen [endoplasmic reticulum]. oxidation of S-ibuprofen to 2-hydroxy-ibuprofen in heaptocytes (No2), encoded by CYP2C8.
- 2.1786e-05 prot_P08684 [extracellular] + pmet_IBUP_SCYP2hep [endoplasmic reticulum] => H2O [endoplasmic reticulum] + NADP+ [endoplasmic reticulum] + 2-hydroxy-S-ibuprofen [endoplasmic reticulum]. oxidation of S-ibuprofen to 2-hydroxy-ibuprofen in heaptocytes (No3), encoded by CYP3A4.
- 1.177e-05 prot_P33261 [extracellular] + pmet_IBUP_SCYP2hep [endoplasmic reticulum] => H2O [endoplasmic reticulum] + NADP+ [endoplasmic reticulum] + 2-hydroxy-S-ibuprofen [endoplasmic reticulum]. oxidation of S-ibuprofen to 2-hydroxy-ibuprofen in heaptocytes (No4), encoded by CYP2C19.
- H+ + NADPH + O2 + ibuprofen-S => pmet_IBUP_SCYP3hep in the endoplasmic reticulum. oxidation of S-ibuprofen to 3-hydroxy-ibuprofen in heaptocytes (arm), encoded by CYP2C9 or CYP2C8 or CYP3A4 or CYP2C19.
- 1.177e-05 prot_P11712 [extracellular] + pmet_IBUP_SCYP3hep [endoplasmic reticulum] => H2O [endoplasmic reticulum] + NADP+ [endoplasmic reticulum] + 3-hydroxy S-ibuprofen [endoplasmic reticulum]. oxidation of S-ibuprofen to 3-hydroxy-ibuprofen in heaptocytes (No1), encoded by CYP2C9.
- 3-hydroxy S-ibuprofen [endoplasmic reticulum] => 3-hydroxy S-ibuprofen [cytosol]. 3HIBUP Sitr, no gene assigned.
- 3-hydroxy S-ibuprofen [cytosol] => 3-hydroxy S-ibuprofen [endoplasmic reticulum]. 3HIBUP_Sitr (reversible), no gene assigned.
- UDP-glucuronate + 3-hydroxy S-ibuprofen => pmet_3HIBUP_SGLUhep in the endoplasmic reticulum. glucuronidation of S-3-hydroxy ibuprofen (arm), encoded by UGT2B7 or UGT1A9 or UGT1A3.
- 1.9399e-07 prot_P16662 [extracellular] + pmet_3HIBUP_SGLUhep [endoplasmic reticulum] => UDP [endoplasmic reticulum] + 3-hydroxy S-ibuprofen-glucuronide [endoplasmic reticulum]. glucuronidation of S-3-hydroxy ibuprofen (No1), encoded by UGT2B7.
- 1.9399e-07 prot_O60656 [extracellular] + pmet_3HIBUP_SGLUhep [endoplasmic reticulum] => UDP [endoplasmic reticulum] + 3-hydroxy S-ibuprofen-glucuronide [endoplasmic reticulum]. glucuronidation of S-3-hydroxy ibuprofen (No2), encoded by UGT1A9.
- 1.9399e-07 prot_P35503 [extracellular] + pmet_3HIBUP_SGLUhep [endoplasmic reticulum] => UDP [endoplasmic reticulum] + 3-hydroxy S-ibuprofen-glucuronide [endoplasmic reticulum]. glucuronidation of S-3-hydroxy ibuprofen (No3), encoded by UGT1A3.
- O2 [cytosol] + 3-hydroxy S-ibuprofen [cytosol] + 1.7147e-05 prot_P11712 [extracellular] => H+ [cytosol] + H2O [cytosol] + S-carboxy ibuprofen [cytosol]. oxidation of S-3-hydroxy ibuprofen to S-carboxy ibuprofen (No1), encoded by CYP2C9.
- S-carboxy ibuprofen [cytosol] => S-carboxy ibuprofen [endoplasmic reticulum]. CARIBUP Sitr, no gene assigned.
- S-carboxy ibuprofen [endoplasmic reticulum] => S-carboxy ibuprofen [cytosol]. CARIBUP_Sitr (reversible), no gene assigned.
- UDP-glucuronate + S-carboxy ibuprofen => pmet_CARIBUP_SGLUhep in the endoplasmic reticulum. glucuronidation of S-carboxy ibuprofen (arm), encoded by UGT2B7 or UGT1A9 or UGT1A3.
- 1.9399e-07 prot_P16662 [extracellular] + pmet_CARIBUP_SGLUhep [endoplasmic reticulum] => UDP [endoplasmic reticulum] + S-carboxy ibuprofen glucuronide [endoplasmic reticulum]. glucuronidation of S-carboxy ibuprofen (No1), encoded by UGT2B7.
- 1.9399e-07 prot_O60656 [extracellular] + pmet_CARIBUP_SGLUhep [endoplasmic reticulum] => UDP [endoplasmic reticulum] + S-carboxy ibuprofen glucuronide [endoplasmic reticulum]. glucuronidation of S-carboxy ibuprofen (No2), encoded by UGT1A9.
- 1.9399e-07 prot_P35503 [extracellular] + pmet_CARIBUP_SGLUhep [endoplasmic reticulum] => UDP [endoplasmic reticulum] + S-carboxy ibuprofen glucuronide [endoplasmic reticulum]. glucuronidation of S-carboxy ibuprofen (No3), encoded by UGT1A3.
- 2.1786e-05 prot_P10632 [extracellular] + pmet_IBUP_SCYP3hep [endoplasmic reticulum] => H2O [endoplasmic reticulum] + NADP+ [endoplasmic reticulum] + 3-hydroxy S-ibuprofen [endoplasmic reticulum]. oxidation of S-ibuprofen to 3-hydroxy-ibuprofen in heaptocytes (No2), encoded by CYP2C8.
- 2.1786e-05 prot_P08684 [extracellular] + pmet_IBUP_SCYP3hep [endoplasmic reticulum] => H2O [endoplasmic reticulum] + NADP+ [endoplasmic reticulum] + 3-hydroxy S-ibuprofen [endoplasmic reticulum]. oxidation of S-ibuprofen to 3-hydroxy-ibuprofen in heaptocytes (No3), encoded by CYP3A4.
- 1.177e-05 prot_P33261 [extracellular] + pmet_IBUP_SCYP3hep [endoplasmic reticulum] => H2O [endoplasmic reticulum] + NADP+ [endoplasmic reticulum] + 3-hydroxy S-ibuprofen [endoplasmic reticulum]. oxidation of S-ibuprofen to 3-hydroxy-ibuprofen in heaptocytes (No4), encoded by CYP2C19.
- 8.4175e-07 prot_P49753 [extracellular] + pmet_IBUP_SACOT2 [cytosol] => CoA [cytosol] + H+ [cytosol] + ibuprofen-S [cytosol]. hydrolysis of ibuprofen-CoA in hepatocytes (No2), encoded by ACOT2.
- 1.5964e-07 prot_Q8WXI4 [extracellular] + pmet_IBUP_SACOT2 [cytosol] => CoA [cytosol] + H+ [cytosol] + ibuprofen-S [cytosol]. hydrolysis of ibuprofen-CoA in hepatocytes (No3), encoded by ACOT11.
- 8.4175e-07 prot_Q8N9L9 [extracellular] + pmet_IBUP_SACOT2 [cytosol] => CoA [cytosol] + H+ [cytosol] + ibuprofen-S [cytosol]. hydrolysis of ibuprofen-CoA in hepatocytes (No4), encoded by ACOT4.
- ibuprofen-CoA-S form [cytosol] + 4.5612e-06 prot_Q9UHK6 [extracellular] => ibuprofen-CoA-R form [cytosol]. chiral conversion of R to S form of iburpofen in hepatocytes (reversible) (No1), encoded by AMACR.
- H+ + NADPH + O2 + ibuprofen-R => pmet_IBUP_RCYP2hep in the endoplasmic reticulum. oxidation of R-ibuprofen to 2-hydroxy-ibuprofen in heaptocytes (arm), encoded by CYP2C9 or CYP2C8 or CYP3A4 or CYP2C19.
- 1.177e-05 prot_P11712 [extracellular] + pmet_IBUP_RCYP2hep [endoplasmic reticulum] => H2O [endoplasmic reticulum] + NADP+ [endoplasmic reticulum] + 2-hydroxy-R-ibuprofen [endoplasmic reticulum]. oxidation of R-ibuprofen to 2-hydroxy-ibuprofen in heaptocytes (No1), encoded by CYP2C9.
- 2.1786e-05 prot_P10632 [extracellular] + pmet_IBUP_RCYP2hep [endoplasmic reticulum] => H2O [endoplasmic reticulum] + NADP+ [endoplasmic reticulum] + 2-hydroxy-R-ibuprofen [endoplasmic reticulum]. oxidation of R-ibuprofen to 2-hydroxy-ibuprofen in heaptocytes (No2), encoded by CYP2C8.
- 2.1786e-05 prot_P08684 [extracellular] + pmet_IBUP_RCYP2hep [endoplasmic reticulum] => H2O [endoplasmic reticulum] + NADP+ [endoplasmic reticulum] + 2-hydroxy-R-ibuprofen [endoplasmic reticulum]. oxidation of R-ibuprofen to 2-hydroxy-ibuprofen in heaptocytes (No3), encoded by CYP3A4.
- 1.177e-05 prot_P33261 [extracellular] + pmet_IBUP_RCYP2hep [endoplasmic reticulum] => H2O [endoplasmic reticulum] + NADP+ [endoplasmic reticulum] + 2-hydroxy-R-ibuprofen [endoplasmic reticulum]. oxidation of R-ibuprofen to 2-hydroxy-ibuprofen in heaptocytes (No4), encoded by CYP2C19.
- H+ + NADPH + O2 + ibuprofen-R => pmet_IBUP_RCYP3hep in the endoplasmic reticulum. oxidation of R-ibuprofen to 3-hydroxy-ibuprofen in heaptocytes (arm), encoded by CYP2C9 or CYP2C8 or CYP3A4 or CYP2C19.

Subsystem: Drug metabolism